One subsystem of Generated by homology with MetaCyc database (JunGeng/Microbiota-D3), a genome-scale metabolic model of Eggerthella lenta DSM 2243: 4 reactions and 2 genes.

reaction | equation | compartment | EC | gene rule | PMID
4,4'-diaponeurosporenal dehydrogenase | 4,4'-diaponeurosporenal + NAD+ + H2O → 4,4'-diaponeurosporenoate + NADH + 2 H+ | system | - | WP_015761211.1 | -
dehydrosqualene desaturase;4,4'-diapophytoene desaturase | 15-cis-4,4'-diapophytoene + FAD + H+ → all-trans-4,4'-diapophytofluene + FADH2 | system | - | WP_015761045.1 | 11566453, 8002598
4,4'-diapophytofluene desaturase | all-trans-4,4'-diapophytofluene + FAD + H+ → all-trans-4,4'-diapo-zeta-carotene + FADH2 | system | - | WP_015761045.1 | -
4,4'-diapo-zeta-carotene desaturase | all-trans-4,4'-diapo-zeta-carotene + FAD + H+ → all-trans-4,4'-diaponeurosporene + FADH2 | system | - | WP_015761045.1 | -

Subsystem: staphyloxanthin biosynthesis